One subsystem of AGORA2 Bacillus cereus VD131, a genome-scale metabolic model of Bacillus cereus VD131, version 2.01: 206 reactions and 131 genes.

- ATP + H2O -> ADP + H+ + phosphate in the cytosol. Demand for ATP, Cytosolic, no gene assigned.
- -> DNA replication in the cytosol. DNA replication, encoded by IIS_RS23245 and IIS_RS28815 and IIS_RS06505 and (WP_000435980.1 or IIS_RS05140) and IIS_RS06510 and (IIS_RS16615 or IIS_RS05040 or WP_000982002.1 or WP_000981965.1) and IIS_RS24935 and IIS_RS05120 and IIS_RS27450 and (WP_016109055.1 or IIS_RS26020) and unknown gene and IIS_RS28685 and IIS_RS23250 and (WP_001282865.1 or IIS_RS05145) and IIS_RS25040 and (IIS_RS05125 or IIS_RS19010) and (WP_001286961.1 or IIS_RS24860) and (IIS_RS00355 or IIS_RS17385 or IIS_RS24030 or IIS_RS13490) and unknown gene and IIS_RS26025 and IIS_RS00030 and (WP_000528230.1 or IIS_RS27305) and IIS_RS05215.
- -> Protein biosynthesis in the cytosol. Protein biosynthesis, encoded by IIS_RS04335 and IIS_RS27445 and IIS_RS05560 and IIS_RS05530 and IIS_RS05610 and IIS_RS05430 and IIS_RS05500 and IIS_RS05505 and unknown gene and (IIS_RS29175 or IIS_RS03180) and IIS_RS05460 and IIS_RS27380 and IIS_RS05385 and IIS_RS05570 and (IIS_RS16665 or IIS_RS25175) and IIS_RS05605 and IIS_RS24830 and IIS_RS29600 and IIS_RS05035 and IIS_RS27775 and (IIS_RS16650 or IIS_RS04490) and IIS_RS05480 and IIS_RS05045 and IIS_RS05540 and (IIS_RS11820 or IIS_RS22075) and IIS_RS05535 and unknown gene and IIS_RS28075 and unknown gene and IIS_RS06580 and IIS_RS05575 and IIS_RS05650 and IIS_RS05550 and IIS_RS05655 and IIS_RS05485 and IIS_RS27850 and IIS_RS05615 and IIS_RS05510 and IIS_RS28065 and IIS_RS28140 and IIS_RS05375 and IIS_RS05465 and IIS_RS05425 and IIS_RS05545 and IIS_RS25315 and IIS_RS24915 and (WP_000655437.1 or IIS_RS00200) and IIS_RS06570 and IIS_RS05495 and IIS_RS05435 and IIS_RS28665 and IIS_RS24735 and IIS_RS05625 and (IIS_RS28675 or IIS_RS17435) and IIS_RS28590 and IIS_RS05520 and IIS_RS05115 and IIS_RS05490 and IIS_RS05555 and IIS_RS28660 and IIS_RS05565 and IIS_RS05180 and (IIS_RS25030 or WP_000598798.1) and IIS_RS05515 and IIS_RS05580 and (IIS_RS27845 or IIS_RS16680) and IIS_RS28595 and IIS_RS24985 and IIS_RS06575 and IIS_RS24895 and (IIS_RS27170 or IIS_RS27555) and IIS_RS05020 and IIS_RS28600 and (IIS_RS00065 or IIS_RS01810) and IIS_RS05525 and IIS_RS29065 and IIS_RS00270.
- -> RNA transcription in the cytosol. RNA transcription, encoded by IIS_RS24900 and (WP_000728890.1 or IIS_RS05110) and (WP_001146877.1 or IIS_RS24940) and IIS_RS05620 and IIS_RS04980 and IIS_RS05445 and (IIS_RS27300 or WP_000764067.1) and IIS_RS05450 and IIS_RS24775 and unknown gene and IIS_RS13620 and IIS_RS04985 and unknown gene.
Boundary reactions, cytosol, leaves the system: 2-(Hydroxymethyl)phenol; 4-Hydroxy-benzyl alcohol; 5-deoxyribose; 5-Methylthio-D-ribose; S-Adenosyl-4-methylthio-2-oxobutanoate; Hydroquinone; Sodium; Biotin; 5-Deoxyadenosine; teichuronic acid (GlcA + GalNac, 45 repeating unit); [ThiS protein].
Boundary reactions, cytosol, both ways: 4,5-dihydroxy-2,3-pentanedione; Produced biomass; Peptidoglycan polymer (n-1 subunits); Sulfur; Thiocarboxy-[ThiS protein].
Boundary reactions, extracellular space, both ways: 2-Hydroxyphenylacetate; 2-Oxobutanoate; (3,4-dihydroxyphenyl)acetate; 3-Hydroxyphenylacetate; 4-Aminobutanoate; 5-Aminosalicylic Acid (Mesalamine); 5-Fluorouracil; 7-Aminoclonazepam; chenodeoxycholate; L-cysteate(1-); Tyr-194 of apo-glycogenin protein (primer for glycogen synthesis); Acetate; N-Acetyl-5-Aminosalicylic Acid; Acetoacetate; Acetaldehyde; N-acetyl-D-glucosamine; N-Acetylisoniazid; (R)-Acetoin; Adenosine; Adenosylcobalamin; 2-Oxoglutarate; L-alanine; L-alanyl-L-aspartate; L-alanyl-L-glutamine; L-alanyl-L-glutamate; L-alanylglycine; L-alanyl-L-histidine; L-alanyl-L-leucine; L-alanyl-L-threonine; 7-Amino Nitrozepam; Arbutin; L-arginine; Arsenobetaine; L-asparagine; arsenite; arsenate; L-aspartate; (R)-3-hydroxybutyrate; R R 2 3 Butanediol; Biotin; Butyrate; butanesulfonate; benzoate; Benzamide; calcium(2+); Cadmium; cellobiose; L-cysteinylglycine; Chloramphenicol; Choline; Cholate; Citrate; Chloride; Carbon dioxide; Co2+; crotonobetaine; Cu2+; L-cysteine; Clonazepam; deoxycholic acid; Dextrin; Gemcitabine; 2,2-Difluorodeoxyuridine; glycochenodeoxycholate; 2-deoxy-D-ribose; ethanesulfonate; Ethanol; 5-Fluorocytosine; Fe2+; Fe3+; Ferrichrome; Folate; Formate; D-Fructose; galactitol; D-Glucosamine; gamma-butyrobetaine; glycolaldehyde; glycocholate; D-glucose; D-gluconate; L-glutamine; L-glutamate; Glycine; Glycyl-L-asparagine; Glycyl-L-aspartate; glycine betaine; Glycerol; Glycerol 3-phosphate; Gly-Cys; Glycyl-L-glutamine; Glycyl-L-glutamate; glycogen, structure 2 (glycogenin-1,6-{7[1,4-Glc], 4[1,4-Glc]}); glycogen, structure 4 (glycogenin-1,6-{2[1,4-Glc], [1,4-Glc]}); glycogen, structure 5 (glycogenin-2[1,4-Glc]); Glycylleucine; Glycyl-L-methionine; Glycylphenylalanine; Glycylproline; Glycyl-L-tyrosine; proton; Water; Hydrogen sulfide; hexanesulfonate; Hg2+; L-histidine; Hypoxanthine; L-isoleucine; Isethionic acid; Isoniazid; potassium; Kestose (2 fru, 1 glc inulin-type fructo-oligosaccharide); Kestopentaose (4 fru, 1 glc inulin-type fructo-oligosaccharide); Kestotetraose (3 fru, 1 glc inulin-type fructo-oligosaccharide); D-lactate; L-lactate; L-leucine; L-lysine; Maltose; Maltohexaose; maltotriose; D-Mannose; methanol; D-Methionine; L-methionine; L-methionyl-L-alanine; L-methionine-R-sulfoxide; L-Methionine Sulfoxide; magnesium; Mn2+; D-Mannitol; Molybdate; 3-(n-Morpholino)Propanesulfonic Acid; Menaquinone 7; Menaquinone 8; methanesulfonate; Sodium; Nicotinate; Nitrosochloramphenicol; Ammonium; NMN; Nitrite; Nitrate; Nitrazepam, Benzalin, Neozepam; O2; octadecanoate (n-C18:0); Ornithine; Orotate; oxalate(2-); Lead.
Boundary reactions, extracellular space, both ways: L-phenylalanine; Protoheme; hydrogenphosphate; Pimelate; (R)-Pantothenate; Diphosphate; L-proline; Putrescine; Pyruvate; R406; R788 (Fostamatinib); D-ribose; Riboflavin; Salicin; D-glucitol; L-serine; sulfate; Spermidine; starch, structure 1 (1,6-{7[1,4-Glc], 4[1,4-Glc]}); starch, structure 2 (1,6-{2[1,4-Glc], [1,4-Glc]}); Succinate; Sucrose; sulfoacetate; Taurine; taurocholate; taurochenodeoxycholate; Taurodeoxycholic acid; Thiamin; L-threonine; Trehalose; L-tryptophan; L-tyrosine; uracil; L-valine; Xanthine; Zinc.

Subsystem: Exchange/demand reaction